AGORA2 Lactobacillus gasseri SJ 9E US: Cell wall biosynthesis
Organism: Lactobacillus gasseri SJ 9E US
69 reactions and 34 genes.
Reactions are grouped by the subsystem they have in other AGORA2 strains.

- CMP + 2 H+ + Plasmenylethanolamine <-> 1-Alkenyl-2-acylglycerol + CDP-ethanolamine(1-) in the cytoplasm. R07384, encoded by HMPREF0516_RS03110 or WP_003657218.1. MetaNetX MNXR17268.
- N-Acetyl-beta-D-mannosaminyl-1,4-N-acetyl-D- glucosaminyldiphosphoundecaprenol + 45 CDPglycerol <-> 45 CMP + 45 H+ + Prenol-45n teichoic acid in the cytoplasm. CDP-glycerol polyglycerophosphate glycerophosphotransferase, encoded by HMPREF0516_RS04500 and unknown gene. MetaNetX MNXR28650.
- 45 D-alanine + 45 ATP + Prenol-45n teichoic acid -> 45 AMP + 45 H2O + 45 Diphosphate + Prenol-45n teichoic acid-alanine substituted in the cytoplasm. D-alanine-polyphosphoribitol ligase, encoded by (HMPREF0516_RS07360 or HMPREF0516_RS07355) and HMPREF0516_RS07340 and HMPREF0516_RS07345 and (WP_003648200.1 or HMPREF0516_RS07350). MetaNetX MNXR28649.
- Peptidoglycan polymer (n-1 subunits) + Prenol-45n teichoic acid-alanine substituted <-> glycerol teichoic acid (n=45), linked, D-ala substituted + Undecaprenyl phosphate in the cytoplasm. Teichoic acid D-alanine substituted export, no gene assigned. MetaNetX MNXR28654.
- UDP-N-acetyl-alpha-D-glucosamine(2-) + Undecaprenyl phosphate -> UMP + Undecaprenyl diphospho N-acetyl-glucosamine in the cytoplasm. UDP-N-acetylglucosamine:undecaprenylphosphate N-acetylglucosamine -1-phosphate transferase (EC 2.7.8.33), encoded by HMPREF0516_RS03745. MetaNetX MNXR81467.
- H2O + 30 UDP-N-acetyl-D-galactosamine(2-) + 30 UDPglucose <-> minor teichoic acid (acetylgalactosamine glucose phosphate, n=30) + 30 UDP + 30 UMP in the cytoplasm. Minor teichoic acid synthesis (n=30), no gene assigned. MetaNetX MNXR84311.
- UDP-N-acetylmuramoyl-L-alanyl-gamma-D-glutamyl-L-lysyl-D-alanyl-D-alanine + Undecaprenyl phosphate -> Undecaprenyl-diphospho-N-acetylmuramoyl-L-alanyl-gamma-D-glutamyl-L-lysyl-D-alanyl-D-alanine + UMP in the cytoplasm. phospho-N-acetylmuramoyl-pentapeptide-transferase (gamma-glutamate) (EC 2.7.8.13), encoded by WP_003657218.1 or HMPREF0516_RS03110. MetaNetX MNXR55822.
- Undecaprenyl-diphospho-N-acetylmuramoyl-L-alanyl-gamma-D-glutamyl-L-lysyl-D-alanyl-D-alanine + UDP-N-acetyl-alpha-D-glucosamine(2-) -> H+ + Undecaprenyl-diphospho-N-acetylmuramoyl-(N-acetylglucosamine)-L-alanyl-gamma-D-glutamyl-L-lysyl-D-alanyl-D-alanine + UDP in the cytoplasm. UDP-N-acetylglucosamine-N-acetylmuramyl-(pentapeptide)pyrophosphoryl-undecaprenol N-acetylglucosamine transferase (EC 2.4.1.227), encoded by WP_003647102.1 or HMPREF0516_RS03100. MetaNetX MNXR55984.
- ATP + Ammonium + Undecaprenyl-diphospho-N-acetylmuramoyl-(N-acetylglucosamine)-L-alanyl-gamma-D-glutamyl-L-lysyl-D-alanyl-D-alanine -> ADP + H+ + phosphate + Undecaprenyl-diphospho-N-acetylmuramoyl-(N-acetylglucosamine)-L-alanyl-D-isoglutaminyl-L-lysyl-D-alanyl-D-alanine in the cytoplasm. glutamine synthetase (uaaGgla) (EC 6.3.1.2), encoded by HMPREF0516_RS03960. MetaNetX MNXR83020.
- Undecaprenyl phosphate + UDP-N-acetylmuramoyl-L-alanyl-D-glutamyl-meso-2,6-diaminopimeloyl-D-alanyl-D-alanine -> Undecaprenyl-diphospho-N-acetylmuramoyl-L-alanyl-D-glutamyl-meso-2,6-diaminopimeloyl-D-alanyl-D-alanine + UMP in the cytoplasm. phospho-N-acetylmuramoyl-pentapeptide-transferase (meso-2,6-diaminopimelate) (EC 2.7.8.13), encoded by HMPREF0516_RS03110 or WP_003657218.1. MetaNetX MNXR4101.
- UDP-N-acetyl-alpha-D-glucosamine(2-) + Undecaprenyl-diphospho-N-acetylmuramoyl-L-alanyl-D-glutamyl-meso-2,6-diaminopimeloyl-D-alanyl-D-alanine -> H+ + Undecaprenyl-diphospho-N-acetylmuramoyl-(N-acetylglucosamine)-L-ala-D-glu-meso-2,6-diaminopimeloyl-D-ala-D-ala + UDP in the cytoplasm. UDP-N-acetylglucosamine-N-acetylmuramyl-(pentapeptide)pyrophosphoryl-undecaprenol N-acetylglucosamine transferase (EC 2.4.1.227), encoded by WP_003647102.1 or HMPREF0516_RS03100. MetaNetX MNXR55985.
- ATP + Ammonium + Undecaprenyl-diphospho-N-acetylmuramoyl-(N-acetylglucosamine)-L-ala-D-glu-meso-2,6-diaminopimeloyl-D-ala-D-ala -> ADP + H+ + phosphate + Undecaprenyl-diphospho-N-acetylmuramoyl-(N-acetylglucosamine)-L-alanyl-D-glutaminyl-meso-2,6-diaminopimeloyl-D-alanyl-D-alanine in the cytoplasm. glutamine synthetase (uaagmda) (EC 6.3.1.2), encoded by HMPREF0516_RS03960. MetaNetX MNXR83021.
- Peptidoglycan polymer (n-1 subunits) + H+ + Undecaprenyl-diphospho-N-acetylmuramoyl-(N-acetylglucosamine)-L-ala-D-glu-meso-2,6-diaminopimeloyl-D-ala-D-ala -> Peptidoglycan polymer (n subunits) + CO2 + Undecaprenyl diphosphate in the cytoplasm. Peptidoglycan subunit synthesis, encoded by HMPREF0516_RS02220 or HMPREF0516_RS04305 or HMPREF0516_RS04785. MetaNetX MNXR67415.
- H2O + Undecaprenyl diphosphate -> H+ + phosphate + Undecaprenyl phosphate in the cytoplasm. undecaprenyl-diphosphatase (EC 3.6.1.27), no gene assigned. MetaNetX MNXR55989.
- Peptidoglycan polymer (n-1 subunits) + Prenol-45n teichoic acid-glucose substituted <-> glycerol teichoic acid (n=45), linked, glucose substituted + Undecaprenyl phosphate in the cytoplasm. Teichoic acid glucose substituted export, no gene assigned. MetaNetX MNXR28653.
- Peptidoglycan polymer (n-1 subunits) + Prenol-45n teichoic acid <-> glycerol teichoic acid (n=45), linked, unsubstituted + Undecaprenyl phosphate in the cytoplasm. Teichoic acid unsubstituted export, no gene assigned. MetaNetX MNXR28652.
- Prenol-45n teichoic acid + 45 UDPglucose <-> 45 H+ + Prenol-45n teichoic acid-glucose substituted + 45 UDP in the cytoplasm. Polyglycerol-phosphate alpha-glucosyltransferase, encoded by HMPREF0516_RS04535. MetaNetX MNXR80491.
- Ethanolamine -> Acetaldehyde + Ammonium in the cytoplasm. Ethanolamine ammonia-lyase (EC 4.3.1.7), encoded by WP_003647742.1 or HMPREF0516_RS05020. Rhea 15316; KEGG R00749; MetaNetX MNXR97968.
- Acetyl-CoA + D-Glucosamine 1-phosphate -> N-Acetyl-D-glucosamine 1-phosphate + CoA + H+ in the cytoplasm. glucosamine-1-phosphate N-acetyltransferase (EC 2.3.1.157), encoded by 575603.3.1172_5_4.peg. MetaNetX MNXR2417.
- ATP + Ammonium + Undecaprenyl-diphospho-N-acetylmuramoyl-(N-acetylglucosamine)-L-alanyl-D-glutamyl-L-lysyl-D-alanyl-D-alanine -> ADP + H+ + phosphate + Undecaprenyl-diphospho-N-acetylmuramoyl-(N-acetylglucosamine)-L-alanyl-D-glutaminyl-L-lysyl-D-alanyl-D-alanine in the cytoplasm. glutamine synthetase (uaaAgld) (EC 6.3.1.2), encoded by HMPREF0516_RS03960. MetaNetX MNXR83019.
- Glycerol 3-phosphate + fa6coa,Iso-C16:0 CoA Isohexadecanoyl-CoA <-> 1-hexadecanoyl-sn-glycerol 3-phosphate + CoA in the cytoplasm. Hexadecanoyl(palmitoyl)-glycerol-3-phosphate O-acyltransferase, encoded by HMPREF0516_RS02090 and HMPREF0516_RS00975. MetaNetX MNXR80496.
- D-Glucosamine 1-phosphate <-> D-Glucosamine 6-phosphate in the cytoplasm. phosphoglucosamine mutase (EC 5.4.2.10), encoded by 575603.3.706_3.peg. MetaNetX MNXR4183.
- Glycerol 3-phosphate + Stearoyl-CoA (n-C18:0CoA) -> 1-octadecanoyl-sn-glycerol 3-phosphate + CoA in the cytoplasm. Stearoyl-glycerol-3-phosphate O-acyltransferase, encoded by HMPREF0516_RS02090 and HMPREF0516_RS00975. MetaNetX MNXR92341.
- Glycerol 3-phosphate + Tetradecanoyl-CoA (n-C14:0CoA) <-> 1-tetradecanoyl-sn-glycerol 3-phosphate + CoA in the cytoplasm. Tetradecanoyl-CoA(myristoyl)-glycerol-3-phosphate O-acyltransferase, encoded by HMPREF0516_RS02090 and HMPREF0516_RS00975. MetaNetX MNXR28660.
- dTDP-4-dehydro-6-deoxy-alpha-D-glucose(2-) -> dTDP-4-dehydro-6-deoxy-L-mannose(2-) in the cytoplasm. DTDP-4-Dehydrorhamnose 3, 5-Epimerase (EC 5.1.3.13), encoded by WP_003647168.1 or HMPREF0516_RS02750. MetaNetX MNXR74752.
- 24 CDPglycerol + Diglucosyl-1,2 dimyristoylglycerol <-> 24 CMP + 24 H+ + Myristoyllipoteichoic acid (n=24), linked, unsubstituted in the cytoplasm. myristoyl-lipoteichoic acid synthesis (n=24), linked, unsubstituted (EC 2.7.8.12), encoded by HMPREF0516_RS04500. MetaNetX MNXR28747.
- Myristoyllipoteichoic acid (n=24), linked, unsubstituted + 24 UDPglucose <-> 24 H+ + Myristoyllipoteichoic acid (n=24), linked, glucose substituted + 24 UDP in the cytoplasm. Myristoyl-lipoteichoic acid synthesis n=24 linked glucose substituted, encoded by HMPREF0516_RS04535. MetaNetX MNXR80535.
- 24 D-alanine + 24 ATP + Myristoyllipoteichoic acid (n=24), linked, unsubstituted -> 24 AMP + 24 H2O + Myristoyllipoteichoic acid (n=24), linked, D-alanine substituted + 24 Diphosphate in the cytoplasm. Myristoyl-lipoteichoic acid synthesis n=24 unlinked D-alanine substituted, encoded by HMPREF0516_RS07360 or HMPREF0516_RS07355. MetaNetX MNXR94336.
- Myristoyllipoteichoic acid (n=24), linked, unsubstituted + 24 UDP-N-acetyl-alpha-D-glucosamine(2-) <-> 24 H+ + Myristoyllipoteichoic acid (n=24), linked, N-acetyl-D-glucosamine + 24 UDP in the cytoplasm. myristoyl-lipoteichoic acid synthesis (n=24), linked, N-acetylglucosamine substituted (EC 2.7.8.-), encoded by HMPREF0516_RS03745. MetaNetX MNXR67455.
- 24 CDPglycerol + Diglucosyl-1,2 dipalmitoylglycerol <-> 24 CMP + 24 H+ + Palmitoyllipoteichoic acid (n=24), linked, unsubstituted in the cytoplasm. palmitoyl-lipoteichoic acid synthesis (n=24), linked, unsubstituted (EC 2.7.8.12), encoded by HMPREF0516_RS04500. MetaNetX MNXR28746.
- Palmitoyllipoteichoic acid (n=24), linked, unsubstituted + 24 UDPglucose <-> 24 H+ + Palmitoyllipoteichoic acid (n=24), linked, glucose substituted + 24 UDP in the cytoplasm. Palmitoyl-lipoteichoic acid synthesis n=24 linked glucose substituted, encoded by HMPREF0516_RS04535. MetaNetX MNXR80534.
- 24 D-alanine + 24 ATP + Palmitoyllipoteichoic acid (n=24), linked, unsubstituted -> 24 AMP + 24 H2O + Palmitoyllipoteichoic acid (n=24), linked, D-alanine substituted + 24 Diphosphate in the cytoplasm. Palmitoyl-lipoteichoic acid synthesis n=24 unlinked D-alanine substituted, encoded by HMPREF0516_RS07360 or HMPREF0516_RS07355. MetaNetX MNXR28773.
- Palmitoyllipoteichoic acid (n=24), linked, unsubstituted + 24 UDP-N-acetyl-alpha-D-glucosamine(2-) <-> 24 H+ + Palmitoyllipoteichoic acid (n=24), linked, N-acetyl-D-glucosamine + 24 UDP in the cytoplasm. palmitoyl-lipoteichoic acid synthesis (n=24), linked, N-acetylglucosamine substituted (EC 2.7.8.-), encoded by HMPREF0516_RS03745. MetaNetX MNXR67454.
- 24 CDPglycerol + Diglucosyl-1,2 distearoylglycerol <-> 24 CMP + 24 H+ + Stearoyllipoteichoic acid (n=24), linked, unsubstituted in the cytoplasm. stearoyl-lipoteichoic acid synthesis (n=24), linked, unsubstituted (EC 2.7.8.12), encoded by HMPREF0516_RS04500. MetaNetX MNXR28748.
- Stearoyllipoteichoic acid (n=24), linked, unsubstituted + 24 UDPglucose <-> 24 H+ + Stearoyllipoteichoic acid (n=24), linked, glucose substituted + 24 UDP in the cytoplasm. Stearoyl-lipoteichoic acsd synthesis n=24 linked glucose substituted, encoded by HMPREF0516_RS04535. MetaNetX MNXR80536.
- 24 D-alanine + 24 ATP + Stearoyllipoteichoic acid (n=24), linked, unsubstituted -> 24 AMP + 24 H2O + 24 Diphosphate + Stearoyllipoteichoic acid (n=24), linked, D-alanine substituted in the cytoplasm. Stearoyl-lipoteichoic acid synthesis n=24 unlinked D-alanine substituted, encoded by HMPREF0516_RS07355 or HMPREF0516_RS07360. MetaNetX MNXR28775.
- Stearoyllipoteichoic acid (n=24), linked, unsubstituted + 24 UDP-N-acetyl-alpha-D-glucosamine(2-) <-> 24 H+ + Stearoyllipoteichoic acid (n=24), linked, N-acetyl-D-glucosamine + 24 UDP in the cytoplasm. stearoyl-lipoteichoic acid synthesis (n=24), linked, N-acetylglucosamine substituted (EC 2.7.8.-), encoded by HMPREF0516_RS03745. MetaNetX MNXR67456.
- 24 CDPglycerol + Diglucosyl-1,2 dianteisopentadecanoylglycerol <-> Anteisopentadecanoyllipoteichoic acid (n=24), linked, unsubstituted + 24 CMP + 24 H+ in the cytoplasm. anteisopentadecanoyl-lipoteichoic acid synthesis (n=24), linked, unsubstituted (EC 2.7.8.12), encoded by HMPREF0516_RS04500. MetaNetX MNXR28753.
- Anteisopentadecanoyllipoteichoic acid (n=24), linked, unsubstituted + 24 UDPglucose <-> Anteisopentadecanoyllipoteichoic acid (n=24), linked, glucose substituted + 24 H+ + 24 UDP in the cytoplasm. Anteisopentadecanoyl-lipoteichoic acid synthesis n=24 linked glucose substituted, encoded by HMPREF0516_RS04535. MetaNetX MNXR80541.
- Anteisopentadecanoyllipoteichoic acid (n=24), linked, unsubstituted + 24 D-alanine + 24 ATP -> Anteisopentadecanoyllipoteichoic acid (n=24), linked, D-alanine substituted + 24 AMP + 24 H2O + 24 Diphosphate in the cytoplasm. Anteisopentadecanoyl-lipoteichoic acid synthesis n=24 unlinked D-alanine substituted, encoded by HMPREF0516_RS07355 or HMPREF0516_RS07360. MetaNetX MNXR80543.
- Anteisopentadecanoyllipoteichoic acid (n=24), linked, unsubstituted + 24 UDP-N-acetyl-alpha-D-glucosamine(2-) <-> Anteisopentadecanoyllipoteichoic acid (n=24), linked, N-acetyl-D-glucosamine + 24 H+ + 24 UDP in the cytoplasm. anteisopentadecanoyl-lipoteichoic acid synthesis (n=24), linked, N-acetylglucosamine substituted (EC 2.7.8.-), encoded by HMPREF0516_RS03745. MetaNetX MNXR67461.
- 24 CDPglycerol + Diglucosyl-1,2 dianteisoheptadecanoylglycerol <-> Anteisoheptadecanoyllipoteichoic acid (n=24), linked, unsubstituted + 24 CMP + 24 H+ in the cytoplasm. anteisoheptadecanoyl-lipoteichoic acid synthesis (n=24), linked, unsubstituted (EC 2.7.8.12), encoded by HMPREF0516_RS04500. MetaNetX MNXR28750.
- Anteisoheptadecanoyllipoteichoic acid (n=24), linked, unsubstituted + 24 UDPglucose <-> Anteisoheptadecanoyllipoteichoic acid (n=24), linked, glucose substituted + 24 H+ + 24 UDP in the cytoplasm. Anteisoheptadecanoyl-lipoteichoic acid synthesis n=24 linked glucose substituted, encoded by HMPREF0516_RS04535. MetaNetX MNXR80538.
- Anteisoheptadecanoyllipoteichoic acid (n=24), linked, unsubstituted + 24 D-alanine + 24 ATP -> Anteisoheptadecanoyllipoteichoic acid (n=24), linked, D-alanine substituted + 24 AMP + 24 H2O + 24 Diphosphate in the cytoplasm. Anteisoheptadecanoyl-lipoteichoic acid synthesis n=24 unlinked D-alanine substituted, encoded by HMPREF0516_RS07360 or HMPREF0516_RS07355. MetaNetX MNXR28777.
- Anteisoheptadecanoyllipoteichoic acid (n=24), linked, unsubstituted + 24 UDP-N-acetyl-alpha-D-glucosamine(2-) <-> Anteisoheptadecanoyllipoteichoic acid (n=24), linked, N-acetyl-D-glucosamine + 24 H+ + 24 UDP in the cytoplasm. anteisoheptadecanoyl-lipoteichoic acid synthesis (n=24), linked, N-acetylglucosamine substituted (EC 2.7.8.-), encoded by HMPREF0516_RS03745. MetaNetX MNXR67458.
- 24 CDPglycerol + Diglucosyl-1,2 diisotetradecanoylglycerol <-> 24 CMP + 24 H+ + Isotetradecanoyllipoteichoic acid (n=24), linked, unsubstituted in the cytoplasm. isotetradecanoyl-lipoteichoic acid synthesis (n=24), linked, unsubstituted (EC 2.7.8.12), encoded by HMPREF0516_RS04500. MetaNetX MNXR28751.
- Isotetradecanoyllipoteichoic acid (n=24), linked, unsubstituted + 24 UDPglucose <-> 24 H+ + Isotetradecanoyllipoteichoic acid (n=24), linked, glucose substituted + 24 UDP in the cytoplasm. Isotetradecanoyl-lipoteichoic acid synthesis n=24 linked glucose substituted, encoded by HMPREF0516_RS04535. MetaNetX MNXR80539.
- 24 D-alanine + 24 ATP + Isotetradecanoyllipoteichoic acid (n=24), linked, unsubstituted -> 24 AMP + 24 H2O + Isotetradecanoyllipoteichoic acid (n=24), linked, D-alanine substituted + 24 Diphosphate in the cytoplasm. Isotetradecanoyl-lipoteichoic acid synthesis n=24 unlinked D-alanine substituted, encoded by HMPREF0516_RS07355 or HMPREF0516_RS07360. MetaNetX MNXR28778.
- Isotetradecanoyllipoteichoic acid (n=24), linked, unsubstituted + 24 UDP-N-acetyl-alpha-D-glucosamine(2-) <-> 24 H+ + Isotetradecanoyllipoteichoic acid (n=24), linked, N-acetyl-D-glucosamine + 24 UDP in the cytoplasm. isotetradecanoyl-lipoteichoic acid synthesis (n=24), linked, N-acetylglucosamine substituted (EC 2.7.8.-), encoded by HMPREF0516_RS03745. MetaNetX MNXR67459.
- 24 CDPglycerol + Diglucosyl-1,2 diisopentadecanoylglycerol <-> 24 CMP + 24 H+ + Isopentadecanoyllipoteichoic acid (n=24), linked, unsubstituted in the cytoplasm. isopentadecanoyl-lipoteichoic acid synthesis (n=24), linked, unsubstituted (EC 2.7.8.12), encoded by HMPREF0516_RS04500. MetaNetX MNXR28752.
- Isopentadecanoyllipoteichoic acid (n=24), linked, unsubstituted + 24 UDPglucose <-> 24 H+ + Isopentadecanoyllipoteichoic acid (n=24), linked, glucose substituted + 24 UDP in the cytoplasm. Isopentadecanoyl-lipoteichoic acid synthesis n=24 linked glucose substituted, encoded by HMPREF0516_RS04535. MetaNetX MNXR80540.
- 24 D-alanine + 24 ATP + Isopentadecanoyllipoteichoic acid (n=24), linked, unsubstituted -> 24 AMP + 24 H2O + Isopentadecanoyllipoteichoic acid (n=24), linked, D-alanine substituted + 24 Diphosphate in the cytoplasm. Isopentadecanoyl-lipoteichoic acid synthesis n=24 unlinked D-alanine substituted, encoded by HMPREF0516_RS07360 or HMPREF0516_RS07355. MetaNetX MNXR28779.
- Isopentadecanoyllipoteichoic acid (n=24), linked, unsubstituted + 24 UDP-N-acetyl-alpha-D-glucosamine(2-) <-> 24 H+ + Isopentadecanoyllipoteichoic acid (n=24), linked, N-acetyl-D-glucosamine + 24 UDP in the cytoplasm. isopentadecanoyl-lipoteichoic acid synthesis (n=24), linked, N-acetylglucosamine substituted (EC 2.7.8.-), encoded by HMPREF0516_RS03745. MetaNetX MNXR67460.
- 24 CDPglycerol + Diglucosyl-1,2 diisohexadecanoylglycerol <-> 24 CMP + 24 H+ + Isohexadecanoyllipoteichoic acid (n=24), linked, unsubstituted in the cytoplasm. isohexadecanoyl-lipoteichoic acid synthesis (n=24), linked, unsubstituted (EC 2.7.8.12), encoded by HMPREF0516_RS04500. MetaNetX MNXR28754.
- Isohexadecanoyllipoteichoic acid (n=24), linked, unsubstituted + 24 UDPglucose <-> 24 H+ + Isohexadecanoyllipoteichoic acid (n=24), linked, glucose substituted + 24 UDP in the cytoplasm. Isohexadecanoyl-lipoteichoic acid synthesis n=24 linked glucose substituted, encoded by HMPREF0516_RS04535. MetaNetX MNXR80542.
- 24 D-alanine + 24 ATP + Isohexadecanoyllipoteichoic acid (n=24), linked, unsubstituted -> 24 AMP + 24 H2O + Isohexadecanoyllipoteichoic acid (n=24), linked, D-alanine substituted + 24 Diphosphate in the cytoplasm. Isohexadecanoyl-lipoteichoic acid synthesis n=24 unlinked D-alanine substituted, encoded by HMPREF0516_RS07360 or HMPREF0516_RS07355. MetaNetX MNXR28781.
- Isohexadecanoyllipoteichoic acid (n=24), linked, unsubstituted + 24 UDP-N-acetyl-alpha-D-glucosamine(2-) <-> 24 H+ + Isohexadecanoyllipoteichoic acid (n=24), linked, N-acetyl-D-glucosamine + 24 UDP in the cytoplasm. isohexadecanoyl-lipoteichoic acid synthesis (n=24), linked, N-acetylglucosamine substituted (EC 2.7.8.-), encoded by HMPREF0516_RS03745. MetaNetX MNXR67462.
- 24 CDPglycerol + Diglucosyl-1,2 diisoheptadecanoylglycerol <-> 24 CMP + 24 H+ + Isoheptadecanoyllipoteichoic acid (n=24), linked, unsubstituted in the cytoplasm. isoheptadecanoyl-lipoteichoic acid synthesis (n=24), linked, unsubstituted (EC 2.7.8.12), encoded by HMPREF0516_RS04500. MetaNetX MNXR28749.
- Isoheptadecanoyllipoteichoic acid (n=24), linked, unsubstituted + 24 UDPglucose <-> 24 H+ + Isoheptadecanoyllipoteichoic acid (n=24), linked, glucose substituted + 24 UDP in the cytoplasm. Isoheptadecanoyl-lipoteichoic acid synthesis n=24 linked glucose substituted, encoded by HMPREF0516_RS04535. MetaNetX MNXR80537.
- 24 D-alanine + 24 ATP + Isoheptadecanoyllipoteichoic acid (n=24), linked, unsubstituted -> 24 AMP + 24 H2O + Isoheptadecanoyllipoteichoic acid (n=24), linked, D-alanine substituted + 24 Diphosphate in the cytoplasm. Isoheptadecanoyl-lipoteichoic acid synthesis n=24 unlinked D-alanine substituted, encoded by HMPREF0516_RS07360 or HMPREF0516_RS07355. MetaNetX MNXR28776.
- Isoheptadecanoyllipoteichoic acid (n=24), linked, unsubstituted + 24 UDP-N-acetyl-alpha-D-glucosamine(2-) <-> 24 H+ + Isoheptadecanoyllipoteichoic acid (n=24), linked, N-acetyl-D-glucosamine + 24 UDP in the cytoplasm. isoheptadecanoyl-lipoteichoic acid synthesis (n=24), linked, N-acetylglucosamine substituted (EC 2.7.8.-), encoded by HMPREF0516_RS03745. MetaNetX MNXR67457.
- H+ + NADPH + UDP-N-acetyl-3-O-(1-carboxyvinyl)-D-glucosamine -> NADP+ + UDP-N-acetylmuramate in the cytoplasm. UDP-N-acetylenolpyruvoylglucosamine reductase (EC 1.1.1.158), encoded by HMPREF0516_RS03530 or WP_025012207.1. MetaNetX MNXR55988.
- L-alanine + ATP + UDP-N-acetylmuramate -> ADP + H+ + phosphate + UDP-N-acetylmuramoyl-L-alanine in the cytoplasm. UDP-N-acetylmuramoyl-L-alanine synthetase (EC 6.3.2.8), encoded by HMPREF0516_RS04195. MetaNetX MNXR55986.
- ATP + D-Glutamate + UDP-N-acetylmuramoyl-L-alanine -> ADP + H+ + phosphate + UDP-N-acetylmuramoyl-L-alanyl-D-glutamate in the cytoplasm. UDP-N-acetylmuramoyl-L-alanyl-D-glutamate synthetase (EC 6.3.2.9), encoded by WP_003647101.1 or HMPREF0516_RS03105. MetaNetX MNXR5205.
- ATP + L-lysine + UDP-N-acetylmuramoyl-L-alanyl-D-glutamate <-> ADP + H+ + phosphate + UDP-N-acetylmuramoyl-L-alanyl-alpha-D-glutamyl-L-lysine in the cytoplasm. UDP-N-acetylmuramoyl-L-alanyl-D-glutamate:L-lysine ligase, encoded by WP_003646938.1 or HMPREF0516_RS03990.
- meso-2,6-Diaminoheptanedioate + ATP + UDP-N-acetylmuramoyl-L-alanyl-D-glutamate -> ADP + H+ + phosphate + UDP-N-acetylmuramoyl-L-alanyl-D-gamma-glutamyl-meso-2,6-diaminopimelate in the cytoplasm. UDP-N-acetylmuramoyl-L-alanyl-D-glutamyl-meso-2,6-diaminopimelate synthetase (EC 6.3.2.13), no gene assigned. MetaNetX MNXR5186.
- D-Alanyl-D-alanine + ATP + UDP-N-acetylmuramoyl-L-alanyl-D-gamma-glutamyl-meso-2,6-diaminopimelate -> ADP + H+ + phosphate + UDP-N-acetylmuramoyl-L-alanyl-D-glutamyl-meso-2,6-diaminopimeloyl-D-alanyl-D-alanine in the cytoplasm. UDP-N-acetylmuramoyl-L-alanyl-D-glutamyl-meso-2,6-diaminopimeloyl-D-alanyl-D-alanine synthetase (EC 6.3.2.15), no gene assigned. MetaNetX MNXR5251.
- Farnesyl diphosphate + 8 Isopentenyl diphosphate -> 8 Diphosphate + Undecaprenyl diphosphate in the cytoplasm. Undecaprenyl diphosphate synthase (EC 2.5.1.31), encoded by HMPREF0516_RS01140. MetaNetX MNXR55990.
- 2-Octaprenyl-6-methoxy-1,4-benzoquinone + S-Adenosyl-L-methionine -> 2-Octaprenyl-3-methyl-6-methoxy-1,4-benzoquinone + S-Adenosyl-L-homocysteine + H+ in the cytoplasm. URFGTT (EC 2.1.1.-), encoded by 575603.3.1331_13.peg. MetaNetX MNXR56039.